One subsystem of blankName (QuantitativeBiology/ai-hackathon-humangem), a genome-scale metabolic model of Homo sapiens: 18 reactions.

1. MAR09725
   NADP+ [cytosol] + NADPH [nucleus] <-> NADP+ [nucleus] + NADPH [cytosol]

2. MAR00023
   11-cis-retinol [cytosol] + 18-hydroxy-all-trans-retinoate [cytosol] + 18-hydroxy-all-trans-retinoate [endoplasmic reticulum] + 4-hydroxyvitamin A1 [cytosol] + 4-hydroxyvitamin A1 [endoplasmic reticulum] + 4-OH-13-cis-retinal [cytosol] + 4-OH-13-cis-retinal [endoplasmic reticulum] + 4-OH-retinal [cytosol] + 4-OH-retinal [endoplasmic reticulum] + 4-oxo-13-cis-retinoate [endoplasmic reticulum] + 4-oxo-9-cis-retinal [cytosol] + 4-oxo-9-cis-retinal [endoplasmic reticulum] + 4-oxo-9-cis-retinoyl-beta-glucuronide [cytosol] + 4-oxo-9-cis-retinoyl-beta-glucuronide [endoplasmic reticulum] + 4-oxo-all-trans-retinoate [cytosol] + 4-oxo-all-trans-retinoate [endoplasmic reticulum] + 4-oxoretinol [cytosol] + 5,8-epoxy-13-cis-retinoate [cytosol] + 9-cis-retinol [cytosol] + N-retinylidene-N-retinylethanolamine [cytosol] -> vitamin A derivatives [cytosol]

3. MAR00022
   [protein]-N6-(lipoyl)lysine [cytosol] + biotin [cytosol] + CoA [cytosol] + cobamide-coenzyme [mitochondria] + cytochrome-C [mitochondria] + FADH2 [cytosol] + L-carnitine [cytosol] + NADH [cytosol] + NADPH [cytosol] + riboflavin [cytosol] + tetrahydrobiopterin [cytosol] + THF [cytosol] + ubiquinol [mitochondria] + 0.1 vitamin A derivatives [cytosol] + 0.1 vitamin D derivatives [cytosol] + 0.1 vitamin E derivatives [cytosol] -> cofactors and vitamins [cytosol]

4. MAR00021
   alanine [cytosol] + arginine [cytosol] + asparagine [cytosol] + aspartate [cytosol] + cholesterol [cytosol] + cholesterol-ester pool [endoplasmic reticulum] + CL pool [cytosol] + cysteine [cytosol] + DNA [nucleus] + DNA-5-methylcytosine [nucleus] + glutamate [cytosol] + glutamine [cytosol] + glycine [cytosol] + histidine [cytosol] + isoleucine [cytosol] + leucine [cytosol] + lipid droplet [cytosol] + lysine [cytosol] + methionine [cytosol] + phenylalanine [cytosol] + phosphatidate-LD-TAG pool [cytosol] + PI pool [cytosol] + proline [cytosol] + RNA [cytosol] + serine [cytosol] + SM pool [cytosol] + threonine [cytosol] + tryptophan [cytosol] + tyrosine [cytosol] + valine [cytosol] + glycogen [cytosol] + cofactors and vitamins [cytosol] -> biomass [cytosol] Closed in the default model.

5. HMR Biomass Renal Cancer Reaction, EC 2.5.1.18
   0.0031466 1,2-diacylglycerol-LD-TAG pool [cytosol] + 0.0012642 2-lysolecithin pool [cytosol] + 0.11871 alanine [cytosol] + 0.0009274 arginine [cytosol] + 0.012056 asparagine [cytosol] + 0.69277 aspartate [cytosol] + 0.0082708 cholesterol [cytosol] + 0.0065713 cholesterol-ester pool [endoplasmic reticulum] + 0.00057356 CL pool [cytosol] + 0.0012056 cysteine [cytosol] + 0.007581 DNA [nucleus] + 0.16786 glutamate [cytosol] + 0.19104 glutamine [cytosol] + 0.13911 glycine [cytosol] + 0.028749 histidine [cytosol] + 0.0037096 isoleucine [cytosol] + 0.011129 leucine [cytosol] + 0.009274 lysine [cytosol] + 0.0018548 methionine [cytosol] + 0.017171 PC-LD pool [cytosol] + 0.020051 PE-LD pool [cytosol] + 0.0037096 phenylalanine [cytosol] + 0.016414 phosphatidate-LD-TAG pool [cytosol] + 0.0030972 PI pool [cytosol] + 0.017992 proline [cytosol] + 0.005891 PS-LD pool [cytosol] + 0.0308145 RNA [cytosol] + 0.037096 serine [cytosol] + 0.0024143 SM pool [cytosol] + 0.027482 TAG-LD pool [cytosol] + 0.020403 threonine [cytosol] + 0.0009274 tryptophan [cytosol] + 0.0055644 tyrosine [cytosol] + 0.012056 valine [cytosol] + 0.26551 glycogen [cytosol] + 0.001 cofactors and vitamins [cytosol] + 0.0038601 1-acylglycerol-3P pool [cytosol] -> biomass [cytosol] Closed in the default model.

6. MAR00033
   24-oxo-1alpha,23,25-trihydroxyvitamin D3 [cytosol] + 24-oxo-1alpha,23,25-trihydroxyvitamin D3 [mitochondria] + 25-hydroxyvitamin D3-26,23-lactone [cytosol] + 25-hydroxyvitamin D3-26,23-lactone [mitochondria] -> vitamin D derivatives [cytosol]

7. MAR00034
   3-carboxy-alpha-chromanol + gamma-CEHC-glucuronide -> vitamin E derivatives  (cytosol)

8. MAR00035
   (1aalpha,2beta,3alpha,11calpha)-1a,2,3,11c-tetrahydro-6,11-dimethylbenzo[6,7]phenanthro[3,4-b]oxirene-2,3-diol [cytosol] + (1R)-hydroxy-(2R)-glutathionyl-1,2-dihydronaphthalene [cytosol] + (1S)-hydroxy-(2S)-glutathionyl-1,2-dihydronaphthalene [cytosol] + 1,2-dihydroxy-3,4-epoxy-1,2,3,4-tetrahydronaphthalene [cytosol] + 1,2-naphthoquinone [cytosol] + 1,4-naphthoquinone [cytosol] + 1-naphthylamine [cytosol] + 1-nitro-5,6-dihydroxy-dihydronaphthalene [cytosol] + 1-nitro-5-glutathionyl-6-hydroxy-5,6-dihydronaphthalene [cytosol] + 1-nitro-5-hydroxy-6-glutathionyl-5,6-dihydronaphthalene [cytosol] + 1-nitro-7-glutathionyl-8-hydroxy-7,8-dihydronaphthalene [cytosol] + 1-nitro-7-hydroxy-8-glutathionyl-7,8-dihydronaphthalene [cytosol] + 2,2-dichloro-1,1-ethanediol [cytosol] + 2,3-dihydro-2-S-glutathionyl-3-hydroxy bromobenzene [cytosol] + 2-bromophenol [cytosol] + 3,4-dihydro-3-hydroxy-4-S-glutathionyl bromobenzene [cytosol] + 3-succinoylpyridine [cytosol] + 4-(methylnitrosamino)-1-(1-oxido-3-pyridinyl)-1-butanone [cytosol] + 4-(methylnitrosamino)-1-(3-pyridyl)-1-butanol glucuronide [cytosol] + 4-(methylnitrosamino)-1-(3-pyridyl-N-oxide)-1-butanol [cytosol] + 4,5-dihydro-4-hydroxy-5-S-glutathionyl-benzo[a]pyrene [cytosol] + 4-bromo-3,5-cyclohexadiene-1,2-dione [cytosol] + 6-[2,3-dihydroxy-1-(hydroxymethyl)propyl]-1,2-dihydro-7-hydroxy-9-methoxy-cyclopenta[c][1]benzopyran-3,4-dione [cytosol] + 7,8-dihydro-7-hydroxy-8-S-glutathionyl-benzo[a]pyrene [cytosol] + 7-hydroxymethyl-12-methylbenz[a]anthracene sulfate [cytosol] + 9-hydroxybenzo[a]pyrene-4,5-oxide [cytosol] + aflatoxin B1-endo-8,9-epoxide [cytosol] + aflatoxin B1-exo-8,9-epoxide-GSH [cytosol] + aflatoxin M1-8,9-epoxide [cytosol] + aflatoxin Q1 [cytosol] + benzo[a]pyrene-7,8-dihydrodiol-9,10-oxide [cytosol] + dichloroacetate [cytosol] + gamma-hydroxy-3-pyridinebutanoate [cytosol] + 2 hydrobromic acid [cytosol] + hydrochloride [cytosol] + nitrogen [cytosol] + NNAL-N-glucuronide [cytosol] + N-nitrosomethanamine [cytosol] + S-(1,2-dichlorovinyl)glutathione [cytosol] + S-(2,2-dichloro-1-hydroxy)ethyl glutathione [cytosol] + S-(2-hydroxyethyl)glutathione [cytosol] + trans-5,6-dihydro-5,6-dihydroxy-7,12-dimethylbenz[a]anthracene [cytosol] + trichloroethanol glucuronide [cytosol] -> xenobiotics [extracellular]

9. MAR00036
   (11R)-HPETE [cytosol] + (13E)-11alpha-hydroxy-9,15-dioxoprost-13-enoate [cytosol] + (13E)-tetranor-16-carboxy-LTE4 [peroxisome] + (18R)-HEPE [cytosol] + 10,11-dihydro-12R-hydroxy-LTC4 [cytosol] + 10,11-dihydro-12R-hydroxy-LTC4 [mitochondria] + 10,11-dihydro-12R-hydroxy-LTC4 [peroxisome] + 10-HETE [cytosol] + 10-HETE [endoplasmic reticulum] + 10-hydroxy-octadec-(12Z)-enoate-9-beta-D-glucuronide [cytosol] + 10-hydroxy-octadec-(12Z)-enoate-9-beta-D-glucuronide [endoplasmic reticulum] + 11,12,15-THETA [cytosol] + 11,12-DHET [cytosol] + 11,12-dihydroxy-(5E,7E,9E,14Z)-eicosatetraenoate [cytosol] + 11,14,15-THETA [cytosol] + 11,15-cyclo-8,12,14-trihydroxy-(5Z,9E)-eicosadienoic acid [cytosol] + 11beta-hydroxyandrost-4-ene-3,17-dione [cytosol] + 11beta-hydroxyandrost-4-ene-3,17-dione [mitochondria] + 11beta-hydroxyandrost-4-ene-3,17-dione [endoplasmic reticulum] + 11-dehydro-thromboxane B2 [cytosol] + 11-HETE [cytosol] + 11-HpODE [cytosol] + 11-trans-LTE4 [cytosol] + 12(R)-HPETE [cytosol] + 12(S)-HHT [cytosol] + 12,20-diHETE [cytosol] + 12,20-diHETE [endoplasmic reticulum] + 12,20-dioxo-LTB4 [cytosol] + 12-epi-LTB4 [cytosol] + 12-hetre [cytosol] + 12-hydroperoxyeicosatetraenoate-glyceryl-ester [cytosol] + 12-hydroxy-13-O-D-glucuronoside-octadec-(9Z)-enoate [cytosol] + 12-hydroxy-13-O-D-glucuronoside-octadec-(9Z)-enoate [endoplasmic reticulum] + 12-hydroxy-arachidonate [endoplasmic reticulum] + 12-O-D-glucuronoside-13-hydroxyoctadec-(9Z)-enoate [cytosol] + 12-O-D-glucuronoside-13-hydroxyoctadec-(9Z)-enoate [endoplasmic reticulum] + 12-oxo-10,11-dihydro-20-COOH-LTB4 [cytosol] + 12-oxo-10,11-dihydro-20-COOH-LTB4 [endoplasmic reticulum] + 12-oxo-c-LTB3 [endoplasmic reticulum] + 12-oxoETE [cytosol] + 13(S)-HODE [cytosol] + 13,14-dihydro-15-keto-PGD2 [cytosol] + 13,14-dihydro-lipoxin A4 [cytosol] + 13-cis-retinoyl-beta-D-glucuronide [endoplasmic reticulum] + 13-HETE [cytosol] + 14,15-DHET [cytosol] + 14,15-EET [endoplasmic reticulum] + 15(S)-HEPE [cytosol] + 15(S)-HETrE [cytosol] + 15-deoxy-delta-12,14-PGD2 [cytosol] + 15-deoxy-delta-12,14-PGJ2 [cytosol] + 15-deoxy-PGD2 [cytosol] + 15-epi-lipoxin A4 [cytosol] + 15-epi-lipoxin A4 [peroxisome] + 15-epi-lipoxin A4 [endoplasmic reticulum] + 15-epi-lipoxin A5 [cytosol] + 15-epi-lipoxin A5 [peroxisome] + 15-epi-lipoxin A5 [endoplasmic reticulum] + 15-epi-lipoxin B4 [cytosol] + 15-epi-lipoxin B4 [peroxisome] + 15-epi-lipoxin B4 [endoplasmic reticulum] + 15-epi-lipoxin B5 [cytosol] + 15-epi-lipoxin B5 [peroxisome] + 15-epi-lipoxin B5 [endoplasmic reticulum] + 15-keto-prostaglandin F2alpha [cytosol] + 15-oxo-prostaglandin E2-glyceryl ester [cytosol] + 16(R)-HETE [cytosol] + 16,18-oxo-18-CoA-dinor-LTE4 [peroxisome] + 17-HETE [cytosol] + 18-COOH-LTB4 [mitochondria] + 18-COOH-LTE4 [peroxisome] + 18-HETE [cytosol] + 18-hydroxy-arachidonate [endoplasmic reticulum] + 19(S)-HETE [cytosol] + 20-hydroxy-5S-HETE [cytosol] + 20-hydroxy-LTB5 [cytosol] + 20-hydroxy-LTB5 [endoplasmic reticulum] + 20-OH-hepoxilin A3 [cytosol] + 20-OH-hepoxilin A3 [endoplasmic reticulum] + 20-trihydroxy-LTB4 [cytosol] + 3(S),10(R)-OH-octadeca-6-trans-4,12-cis-trienoate [mitochondria] + 3(S),10(R)-OH-octadeca-6-trans-4,12-cis-trienoate [peroxisome] + 5(S),6(S)-epoxy-15(R)-HEPE [nucleus] + 5(S)-HEPE [peroxisome] + 5(S)-HpEPE [nucleus] + 5,12,18R-TriHEPE [cytosol] + 5,12,20-TriHETE [cytosol] + 5,12-dihydroxy-(6E)-LTB5 [cytosol] + 5,15-DiHETE [cytosol] + 5,6-DHET [cytosol] + 5,6-EET [endoplasmic reticulum] + 5,6-epoxy-(8Z)-tetradecenoic acid [cytosol] + 5-oxo-12(R)-hydroxy-eicosa-(8E,10E,14Z)-trienoyl-CoA [cytosol] + 5-oxo-12(R)-hydroxy-eicosa-(8E,10E,14Z)-trienoyl-CoA [endoplasmic reticulum] + 5-oxo-12(S)-hydroxy-eicosa-(8E,10E,14Z)-trienoyl-CoA [cytosol] + 5-oxo-12(S)-hydroxy-eicosa-(8E,10E,14Z)-trienoyl-CoA [endoplasmic reticulum] + 6,7-dihydro-12-epi-LTB4 [cytosol] + 6,7-dihydro-12-epi-LTB4 [mitochondria] + 6,7-dihydro-12-epi-LTB4 [peroxisome] + 6,7-dihydro-LTB4 [cytosol] + 6,7-dihydro-LTB4 [mitochondria] + 6,7-dihydro-LTB4 [peroxisome] + 6,7-dihydro-LTB4 [endoplasmic reticulum] + 6-oxo-prostaglandin E1 [cytosol] + 6-oxo-prostaglandin F1alpha [endoplasmic reticulum] + 6-trans-12-epi-LTB4 [cytosol] + 6-trans-12-epi-LTB4 [mitochondria] + 6-trans-12-epi-LTB4 [peroxisome] + 6-trans-LTB4 [cytosol] + 6-trans-LTB4 [mitochondria] + 6-trans-LTB4 [peroxisome] + 7-HETE [cytosol] + 8(S)-HETE [cytosol] + 8,9-DHET [cytosol] + 8,9-EET [endoplasmic reticulum] + 8,9-epoxy-(5Z)-tetradecenoic acid [cytosol] + 8-HETE [cytosol] + 9-HETE [cytosol] + hepoxilin A3-c [cytosol] + hepoxilin A3-c [peroxisome] + leukotriene D5 [cytosol] + lipoxin A4 [nucleus] + lipoxin A4 [peroxisome] + lipoxin A4 [endoplasmic reticulum] + lipoxin B4 [peroxisome] + lipoxin B4 [endoplasmic reticulum] + malonic-dialdehyde [cytosol] + N-acetyl-LTE4 [cytosol] + N-acetyl-LTE4 [nucleus] + omega-carboxy-trinor-LTB4 [mitochondria] + omega-carboxy-trinor-LTB4 [peroxisome] + prostaglandin E2 [endoplasmic reticulum] + prostaglandin E3 [nucleus] + prostaglandin H1 [endoplasmic reticulum] + prostaglandin J2 [endoplasmic reticulum] + prostaglandin-PGB2-glyceryl ester [cytosol] + prostaglandin-PGE2-1-glyceryl ester [cytosol] + prostaglandin-PGE2-3-glyceryl ester [cytosol] + S-(11-hydroxy-9-deoxy-delta12-PGD2)-glutathione [cytosol] + S-(11-OH-9-deoxy-delta9,12-PGD2)-glutathione [cytosol] + S-(PGA1)-glutathione [cytosol] + S-(PGA2)-glutathione [cytosol] + S-(PGJ2)-glutathione [cytosol] + trioxilin A3 [cytosol] + trioxilin A3 [peroxisome] + trioxilin A3 [endoplasmic reticulum] + trioxilin B3 [cytosol] -> arachidonate derivatives [extracellular]

10. MAR00037
   16alpha-hydroxyestrone [cytosol] + 16alpha-hydroxyestrone [endoplasmic reticulum] + 19-hydroxytestosterone [endoplasmic reticulum] + 21-hydroxyallopregnanolone [cytosol] + 27alpha-hydroxy-7-dehydrocholesterol [cytosol] + 2-hydroxy-17beta-estradiol-1-S-glutathione [cytosol] + 2-hydroxy-17beta-estradiol-1-S-glutathione [mitochondria] + 2-hydroxy-17beta-estradiol-1-S-glutathione [peroxisome] + 2-hydroxy-17beta-estradiol-1-S-glutathione [endoplasmic reticulum] + 2-hydroxy-17beta-estradiol-4-S-glutathione [cytosol] + 2-hydroxy-17beta-estradiol-4-S-glutathione [mitochondria] + 2-hydroxy-17beta-estradiol-4-S-glutathione [peroxisome] + 2-hydroxy-17beta-estradiol-4-S-glutathione [endoplasmic reticulum] + 2-hydroxy-3-methoxy-17beta-estradiol [cytosol] + 2-hydroxy-3-methoxyestrone [cytosol] + 2-hydroxyestradiol-17beta [lysosome] + 2-hydroxyestradiol-17beta [endoplasmic reticulum] + 2-hydroxyestrone-1-S-glutathione [cytosol] + 2-hydroxyestrone-1-S-glutathione [mitochondria] + 2-hydroxyestrone-1-S-glutathione [peroxisome] + 2-hydroxyestrone-1-S-glutathione [endoplasmic reticulum] + 2-hydroxyestrone-4-S-glutathione [cytosol] + 2-hydroxyestrone-4-S-glutathione [mitochondria] + 2-hydroxyestrone-4-S-glutathione [peroxisome] + 2-hydroxyestrone-4-S-glutathione [endoplasmic reticulum] + 2-methoxyestradiol-17beta [cytosol] + 2-methoxyestrone [cytosol] + 2-methoxyestrone [endoplasmic reticulum] + 3alpha,7alpha,12alpha,25-tetrahydroxy-5beta-cholestane-24-one [endoplasmic reticulum] + 3-monoiodo-L-thyronine [endoplasmic reticulum] + 3-O-methyldopa [cytosol] + 4-(2-amino-3-hydroxyphenyl)-4-oxobutanoic acid-O-glucoside [cytosol] + 4-(methylnitrosamino)-1-(1-oxido-3-pyridinyl)-1-butanone [cytosol] + 4,6,7-trihydroxy-1,2,3,4-tetrahydroisoquinoline [cytosol] + 4,6-dihydroxyquinoline [cytosol] + 4,8-dihydroxyquinoline [cytosol] + 4-hydroxy-17beta-estradiol-2-S-glutathione [cytosol] + 4-hydroxy-17beta-estradiol-2-S-glutathione [mitochondria] + 4-hydroxy-17beta-estradiol-2-S-glutathione [peroxisome] + 4-hydroxy-17beta-estradiol-2-S-glutathione [endoplasmic reticulum] + 4-hydroxy-2-nonenal [cytosol] + 4-hydroxyestrone-2-S-glutathione [cytosol] + 4-hydroxyestrone-2-S-glutathione [mitochondria] + 4-hydroxyestrone-2-S-glutathione [peroxisome] + 4-hydroxyestrone-2-S-glutathione [endoplasmic reticulum] + 4-methoxy-17beta-estradiol [cytosol] + 4-methoxyestrone [cytosol] + allopregnanolone [cytosol] + estrone-2,3-semiquinone [endoplasmic reticulum] + estrone-3,4-semiquinone [endoplasmic reticulum] + methaneselenol [cytosol] -> steroids [extracellular]

11. Generic Human Biomass Reaction
   0.505626 alanine [cytosol] + 0.35926 arginine [cytosol] + 0.279425 asparagine [cytosol] + 0.352607 aspartate [cytosol] + 20.7045 ATP [cytosol] + 0.020401 cholesterol [cytosol] + 0.011658 CL pool [cytosol] + 0.039036 CTP [cytosol] + 0.046571 cysteine [cytosol] + 0.013183 dATP [nucleus] + 0.009442 dCTP [nucleus] + 0.009898 dGTP [nucleus] + 0.013091 dTTP [nucleus] + 0.275194 glucose-6-phosphate [cytosol] + 0.385872 glutamate [cytosol] + 0.325996 glutamine [cytosol] + 0.538891 glycine [cytosol] + 0.036117 GTP [cytosol] + 20.6508 H2O [cytosol] + 0.126406 histidine [cytosol] + 0.286078 isoleucine [cytosol] + 0.545544 leucine [cytosol] + 0.592114 lysine [cytosol] + 0.153018 methionine [cytosol] + 0.154463 PC-LD pool [cytosol] + 0.055374 PE-LD pool [cytosol] + 0.259466 phenylalanine [cytosol] + 0.023315 PI pool [cytosol] + 0.412484 proline [cytosol] + 0.005829 PS-LD pool [cytosol] + 0.392525 serine [cytosol] + 0.017486 SM pool [cytosol] + 0.31269 threonine [cytosol] + 0.013306 tryptophan [cytosol] + 0.159671 tyrosine [cytosol] + 0.053446 UTP [cytosol] + 0.352607 valine [cytosol] + 0.002914 PG-CL pool [cytosol] -> 20.6508 ADP [cytosol] + 20.6508 H+ [cytosol] + 20.6508 Pi [cytosol] + biomass [cytosol] Closed in the default model.

12. Biomass maintenance reaction without replication precursors
   0.50563 alanine + 0.35926 arginine + 0.27942 asparagine + 0.35261 aspartate + 20.7045 ATP + 0.020401 cholesterol + 0.011658 CL pool + 0.039036 CTP + 0.046571 cysteine + 0.27519 glucose-6-phosphate + 0.38587 glutamate + 0.326 glutamine + 0.53889 glycine + 0.036117 GTP + 20.6508 H2O + 0.12641 histidine + 0.28608 isoleucine + 0.54554 leucine + 0.59211 lysine + 0.15302 methionine + 0.15446 PC-LD pool + 0.055374 PE-LD pool + 0.25947 phenylalanine + 0.023315 PI pool + 0.41248 proline + 0.005829 PS-LD pool + 0.39253 serine + 0.017486 SM pool + 0.31269 threonine + 0.013306 tryptophan + 0.15967 tyrosine + 0.053446 UTP + 0.35261 valine + 0.002914 PG-CL pool -> 20.6508 ADP + 20.6508 H+ + 20.6508 Pi + biomass  (cytosol) Closed in the default model.

13. Biomass maintenance reaction without replication, transcription, and translation precursors
   20.7045 ATP + 0.020401 cholesterol + 0.011658 CL pool + 0.27519 glucose-6-phosphate + 20.6508 H2O + 0.15446 PC-LD pool + 0.055374 PE-LD pool + 0.023315 PI pool + 0.005829 PS-LD pool + 0.017486 SM pool + 0.002914 PG-CL pool -> 20.6508 ADP + 20.6508 H+ + 20.6508 Pi + biomass  (cytosol) Closed in the default model.

14. Protein pool for biomass reaction
   0.0721 glycyl-tRNA(gly) + 0.0801 L-alanyl-tRNA(ala) + 0.0512 L-arginyl-tRNA(arg) + 0.0375 L-asparaginyl-tRNA(asn) + 0.0556 L-aspartyl-tRNA(asp) + 0.0183 L-cysteinyl-tRNA(cys) + 0.0428 L-glutaminyl-tRNA(gln) + 0.0783 L-glutamyl-tRNA(glu) + 0.0228 L-histidyl-tRNA(his) + 0.0442 L-isoleucyl-tRNA(ile) + 0.0911 L-leucyl-tRNA(leu) + 0.0719 L-lysyl-tRNA(lys) + 0.0222 L-methionyl-tRNA(met) + 0.0368 L-phenylalanyl-tRNA(phe) + 0.051 L-prolyl-tRNA(pro) + 0.0661 L-seryl-tRNA(ser) + 0.0535 L-threonyl-tRNA(thr) + 0.0098 L-tryptophanyl-tRNA(trp) + 0.0281 L-tyrosyl-tRNA(tyr) + 0.0667 L-valyl-tRNA(val) -> 0.0801 tRNA(ala) + 0.0512 tRNA(arg) + 0.0375 tRNA(asn) + 0.0556 tRNA(asp) + 0.0183 tRNA(cys) + 0.0428 tRNA(gln) + 0.0783 tRNA(glu) + 0.0721 tRNA(gly) + 0.0228 tRNA(his) + 0.0442 tRNA(ile) + 0.0911 tRNA(leu) + 0.0719 tRNA(lys) + 0.0222 tRNA(met) + 0.0368 tRNA(phe) + 0.051 tRNA(pro) + 0.0661 tRNA(ser) + 0.0535 tRNA(thr) + 0.0098 tRNA(trp) + 0.0281 tRNA(tyr) + 0.0667 tRNA(val) + protein pool biomass  (cytosol)

15. Generic human cell biomass reaction
   45 ATP [cytosol] + 0.0267 DNA [nucleus] + 45 H2O [cytosol] + 0.1124 RNA [cytosol] + 0.4062 glycogen [cytosol] + 5.3375 protein pool biomass [cytosol] + 0.2212 lipid pool biomass [cytosol] + 0.4835 metabolite pool biomass [cytosol] -> 45 ADP [cytosol] + 45 H+ [cytosol] + 45 Pi [cytosol] + biomass [cytosol]

16. Lipid pool for biomass reaction
   0.1155 cholesterol + 0.0115 cholesterol-ester pool + 0.0205 CL pool + 0.5029 PC-LD pool + 0.1905 PE-LD pool + 0.0692 PI pool + 0.019 PS-LD pool + 0.0613 SM pool + 0.0096 PG-CL pool -> lipid pool biomass  (cytosol)

17. Small metabolite pool for biomass reaction
   0.0043 (S)-dihydroorotate + 0.0014 2,3-bisphospho-D-glycerate + 0.0022 3-phospho-D-glycerate + 0.0025 3-phosphoserine + 0.0002 acetyl-CoA + 0.0033 ADP + 0.0046 AKG + 0.0404 alanine + 0.0002 AMP + 0.0015 arginine + 0.0012 asparagine + 0.0865 aspartate + 0.0271 ATP + 0.0034 citrate + 0.0234 CoA + 0.0052 CTP + 0.0005 cysteine + 0.0001 dAMP + 0.0002 dCMP + 0.0094 DHAP + 0.0088 fructose-1,6-bisphosphate + 0.0006 fructose-6-phosphate + 0.0028 fumarate + 0.0008 D-glyceraldehyde 3-phosphate + 0.0002 GDP + 0.0039 glucose-6-phosphate + 0.3694 glutamate + 0.0998 glutamine + 0.0215 glycine + 0.0001 GMP + 0.0179 GSH + 0.0001 GSSG + 0.0039 GTP + 0.0024 histidine + 0.0002 isocitrate + 0.0102 isoleucine + 0.0102 leucine + 0.0029 lysine + 0.0081 malate + 0.0037 methionine + 0.0029 NAD+ + 0.0004 NADH + 0.0002 NADP+ + 0.0004 NADPH + 0.0049 phenylalanine + 0.0102 phenylpyruvate + 0.0071 proline + 0.034 pyruvate + 0.0002 ribose-5-phosphate + 0.0282 serine + 0.0388 threonine + 0.001 tryptophan + 0.0054 tyrosine + 0.0008 UDP + 0.0088 UDP-glucose + 0.0006 UDP-glucuronate + 0.052 UDP-N-acetylglucosamine + 0.0102 UTP + 0.0088 valine -> metabolite pool biomass  (cytosol)

18. Cofactors and vitamins pool for biomass reaction
   0.0345 11-cis-retinol [cytosol] + 0.0172 18-hydroxy-all-trans-retinoate [cytosol] + 0.0172 18-hydroxy-all-trans-retinoate [endoplasmic reticulum] + 0.0172 24-oxo-1alpha,23,25-trihydroxyvitamin D3 [cytosol] + 0.0172 24-oxo-1alpha,23,25-trihydroxyvitamin D3 [mitochondria] + 0.0172 25-hydroxyvitamin D3-26,23-lactone [cytosol] + 0.0172 25-hydroxyvitamin D3-26,23-lactone [mitochondria] + 0.0345 3-carboxy-alpha-chromanol [cytosol] + 0.0172 4-hydroxyvitamin A1 [cytosol] + 0.0172 4-hydroxyvitamin A1 [endoplasmic reticulum] + 0.0172 4-OH-13-cis-retinal [cytosol] + 0.0172 4-OH-13-cis-retinal [endoplasmic reticulum] + 0.0172 4-OH-retinal [cytosol] + 0.0172 4-OH-retinal [endoplasmic reticulum] + 0.0345 4-oxo-13-cis-retinoate [endoplasmic reticulum] + 0.0172 4-oxo-9-cis-retinal [cytosol] + 0.0172 4-oxo-9-cis-retinal [endoplasmic reticulum] + 0.0172 4-oxo-9-cis-retinoyl-beta-glucuronide [cytosol] + 0.0172 4-oxo-9-cis-retinoyl-beta-glucuronide [endoplasmic reticulum] + 0.0172 4-oxo-all-trans-retinoate [cytosol] + 0.0172 4-oxo-all-trans-retinoate [endoplasmic reticulum] + 0.0345 4-oxoretinol [cytosol] + 0.0345 5,8-epoxy-13-cis-retinoate [cytosol] + 0.0345 9-cis-retinol [cytosol] + 0.0345 biotin [cytosol] + 0.0345 cobamide-coenzyme [mitochondria] + 0.0345 FADH2 [cytosol] + 0.0345 gamma-CEHC-glucuronide [cytosol] + 0.0345 heme [mitochondria] + 0.0345 L-carnitine [cytosol] + 0.0345 lipoic acid [cytosol] + 0.0345 N-retinylidene-N-retinylethanolamine [cytosol] + 0.0345 pyridoxal-phosphate [cytosol] + 0.0345 riboflavin [cytosol] + 0.0345 tetrahydrobiopterin [cytosol] + 0.0345 THF [cytosol] + 0.0345 thiamin-PP [cytosol] + 0.0345 ubiquinol [mitochondria] -> cofactor pool biomass [cytosol]

Subsystem: Artificial reactions